Cardiolipin Biosynthesis CL(14:0/15:0/15:1(11Z)/16:1(9Z)) (SMP0007838, PW008696)

Organism: Saccharomyces cerevisiae
Category: Metabolic

Description:
The biosynthesis of cardiolipin (CL) begins in the endoplasmic reticulum. Glycerone phosphate interacts with an NADPH resulting in the release of NADP and glycerol 3-phosphate. Glycerol 3-phosphate reacts with glycerol-3-phosphate O-acyltransferase resulting in the release of 1-acyl-sn-glycerol 3-phosphate (lysophosphatidic acid or LysoPA). The resulting compound reacts with an acyl-CoA via lysophosphatidate acyltransferase, resulting in the release of a phosphatidic acid (PA or 1,2-diacyl-sn-glycerol 3-phosphate). Phosphatidic acid is transported to the mitochondrial outer membrane. Once in, it gets transported into the mitochondrial inner membrane. The phosphatidic acid reacts with cytidine triphosphate through a phosphatidate cytidyltransferase resulting in the release of a CDP-diacylglycerol (CDP-DG). The resulting compound reacts with a glycerol 3-phosphate through a CDP-diacylglycerol-glycerol-3-phosphate 3-phosphatidyltransferase resulting in the release of cytidine monophosphate and phosphatidylglycerophosphate (PGP). PGP reacts with phosphatidylglycerophosphatase GEP4 resulting in the release of phosphatidylglycerol (PG). PG reacts with a CDP-DG through a cardiolipin synthase resulting in the release of CL and cytidine monophosphate. Cardiolipin remodelling begins with the removal of an acyl chain to form 1-monolysocardiolipin (1-MLCL) via the lipase Cld1p. This is followed by the enzyme Taz1p transferring an acyl chain from a phospholipid (e.g. phosphatidylcholine) to reform cardiolipin.

Reactions:
1. Hydrogen Ion + Glycerone phosphate + NADPH => NADP + Glycerol 3-phosphate
2. (2E)-Hexadecenoyl-CoA + Glycerol 3-phosphate => Coenzyme A + 1-palmitoylglycerol 3-phosphate; catalysed by Glycerol-3-phosphate O-acyltransferase (GPT2, SCT1)
3. Palmityl-CoA + 1-palmitoylglycerol 3-phosphate => Coenzyme A + PA(14:0/15:0); catalysed by oleoyl-CoA: lysophosphatidate acyltransferase (LOA1, ALE1, TGL4, SLC1, TGL5)
4. Transport: PA(14:0/15:0) [Mitochondrial Outer Membrane] => PA(14:0/15:0) [Inner Membrane]; transporter: Ups1/Mdm35p heterodimer (UPS1, MDM35)
5. Transport: PA(14:0/15:0) [Endoplasmic Reticulum] => PA(14:0/15:0) [Mitochondrial Outer Membrane]; transporter: ERMES COMPLEX (MMM1, MDM12, MDM10, MDM34)
6. Cytidine triphosphate + PA(14:0/15:0) + Hydrogen Ion => CDP-DG(14:0/15:0) + Pyrophosphate; catalysed by Phosphatidate cytidylyltransferase (CDS1, TAM41); EC 2.7.7.41
7. CDP-DG(14:0/15:0) + Glycerol 3-phosphate => Cytidine monophosphate + Hydrogen Ion + PGP(14:0/15:0); catalysed by CDP-diacylglycerol--glycerol-3-phosphate 3-phosphatidyltransferase (PGS1); EC 2.7.8.5
8. Water + PGP(14:0/15:0) => PG(14:0/15:0) + Phosphate; catalysed by Phosphatidylglycerophosphatase GEP4, mitochondrial (GEP4); EC 3.1.3.27
9. PG(14:0/15:0) + CDP-DG(15:1(11Z)/16:1(9Z)) => Cytidine monophosphate + Hydrogen Ion + CL(14:0/15:0/15:1(11Z)/16:1(9Z)); catalysed by Cardiolipin synthase (CMP-forming) (CRD1); EC 2.7.8.41
10. CL(14:0/15:0/15:1(11Z)/16:1(9Z)) => CL(14:0/15:0/15:1(11Z)/16:1(9Z)) (the change is not specified)
11. CL(14:0/15:0/15:1(11Z)/16:1(9Z)) => 1-MLCL(0:0/16:0/16:0/16:0); catalysed by lipase Cldp1 (CENPK1137D_3078)
12. 1-MLCL(0:0/16:0/16:0/16:0) => 2-MLCL(16:0/16:0/16:0/0:0)
13. 2-MLCL(16:0/16:0/16:0/0:0) => 2-MLCL(16:0/16:0/16:0/0:0) (the change is not specified)
14. 2-MLCL(16:0/16:0/16:0/0:0) => CL(14:0/15:0/15:1(11Z)/16:1(9Z)); catalysed by transacylase Taz1p (CENPK1137D_1833)

Proteins:
Glycerol-3-phosphate O-acyltransferase 2 (GPT2, P36148); Glycerol-3-phosphate O-acyltransferase 1 (SCT1, P32784); acyl-CoA:lyso-phospholipid acyltransferase (ALE1, Q08548); Probable 1-acyl-sn-glycerol-3-phosphate acyltransferase (SLC1, P33333); Lipase 4 (TGL4, P36165); Lysophosphatidic acid:oleoyl-CoA acyltransferase 1 (LOA1, Q06508); Lipase 5 (TGL5, Q12043); CDP-diacylglycerol--glycerol-3-phosphate 3-phosphatidyltransferase (PGS1, P25578); Phosphatidate cytidylyltransferase, mitochondrial (TAM41, P53230); Phosphatidylglycerophosphatase GEP4, mitochondrial (GEP4, P38812); Protein UPS1, mitochondrial (UPS1, Q05776); Mitochondrial distribution and morphology protein 34 (MDM34, P53083); Phosphatidate cytidylyltransferase (CDS1, P38221); Mitochondrial distribution and morphology protein 35 (MDM35, O60200); Maintenance of mitochondrial morphology protein 1 (MMM1, P41800); Mitochondrial distribution and morphology protein 10 (MDM10, P18409); Mitochondrial distribution and morphology protein 12 (MDM12, Q92328); Cardiolipin synthase (CMP-forming) (CRD1, Q07560); lipase Cldp1 (CENPK1137D_3078, N1P9W4); transacylase Taz1p (CENPK1137D_1833, N1NWI7)

Metabolites:
(2E)-Hexadecenoyl-CoA; 1-MLCL(0:0/16:0/16:0/16:0); 1-palmitoylglycerol 3-phosphate; 2-MLCL(16:0/16:0/16:0/0:0); CDP-DG(14:0/15:0); CDP-DG(15:1(11Z)/16:1(9Z)); CL(14:0/15:0/15:1(11Z)/16:1(9Z)); Coenzyme A; Cytidine monophosphate; Cytidine triphosphate; Glycerol 3-phosphate; Glycerone phosphate; Hydrogen Ion; NADP; NADPH; PA(14:0/15:0); PG(14:0/15:0); PGP(14:0/15:0); Palmityl-CoA; Phosphate; Pyrophosphate; Water